L_lactis_fbc_delGLNS_delGLUSx_delGLUSy (behzadk/ParaGEM): Exchange and demand reactions
Organism: an organism or community that the file does not name
129 reactions.

Boundary reactions, extracellular space, both ways: D-Glucose; H2O; 1,4-alpha-D-glucan; Meso-2,6-Diaminoheptanedioate; H+; 2 Hydroxymethyl phenol; 2-Phosphoglycolate; 3-Oxoadipate; L-alanine-D-glutamate-meso-2,6-diaminoheptanedioate; L-Alanine; Chloride; Dextrin; L-Arabinose; L Arabinitol; 4-Aminobutanoate; Acetaldehyde; Acetate; Choline; Phosphate; Riboflavin; Ammonium; Adenine; L-Malate; D-Alanyl-D-alanine; L-Cysteine; D-Alanine; Glycine; L-Serine; L-Arginine; Cys-Gly; Maltose; Amylose (n=300 repeat units, alpha-1,4-glc); N-Acetyl-D-glucosamine(anhydrous)N-Acetylmuramic acid; D Arabinose; Fe3+; Arbutin; L-Lysine; Ornithine; Potassium; L-Proline; Cellobiose; Methanol; Alpha Methyl D glucoside; Beta Methylglucoside; Butyrate (n-C4:0); Calcium; Magnesium; Mn2+; Co2+; Zinc; Succinate; Formate; CO2; L-Carnitine; Cu2+; O2; L-Glutamate; Diacetyl; Deoxyribose; D-Serine; Fe2+; Enterochelin; Fe-enterobactin; Folate; D-Fructose; Fumarate; D-Glucosamine; Reduced glutathione; D-Gluconate; D Gluconate; D-Glucuronate; Glycerol 3-phosphate; D-Glyceraldehyde; Glycine betaine; Glycolate; Glycogen (n=1500 repeat units) (glc alpha 1,4/6 glc); Glycerol; Oxidized glutathione; Hydrogen peroxide; Guanine; Hydrogen sulfide; 4-Hydroxyphenylacetate; Hydroquinone; Hypoxanthine; L-Isoleucine; Lactose; L-Lactate; D-Mannose 1-phosphate; Two linked disacharide pentapeptide murein units (uncrosslinked, middle of chain); Two disacharide linked murein units, pentapeptide crosslinked tetrapeptide (A2pm->D-ala) (middle of chain); Two disacharide linked murein units, pentapeptide corsslinked tripeptide (A2pm->A2pm) (middle of chain); Three linked disacharide pentapeptide murein units (uncrosslinked, middle of chain); Three disacharide linked murein units (pentapeptide crosslinked tetrapeptide (A2pm->D-ala) tetrapeptide corsslinked tetrapeptide (A2pm->D-ala)) (middle of chain); Two disacharide linked murein units, tetrapeptide corsslinked tetrapeptide (A2pm->D-ala) (middle of chain); Three disacharide linked murein units (tetrapeptide crosslinked tetrapeptide (A2pm->D-ala) & tetrapeptide corsslinked tetrapeptide (A2pm->D-ala)) (middle of chain); Two linked disacharide pentapeptide and tetrapeptide murein units (uncrosslinked, middle of chain); Two linked disacharide tetrapeptide murein units (uncrosslinked, middle of chain); Two linked disacharide tetrapeptide and tripeptide murein units (uncrosslinked, middle of chain); Two linked disacharide pentapeptide and tripeptide murein units (uncrosslinked, middle of chain); Melibiose; L-Methionine; D-Mannitol; Undecaprenyl-diphospho-N-acetylmuramoyl-(N-acetylglucosamine)-L-ala-D-glu-meso-2,6-diaminopimeloyl-D-ala-D-ala; Undecaprenyl diphosphate; Methanesulfonate; NMN; Nitrite; Nitrate; Undecaprenyl diphosphate galactose-rhamnose-mannose-abequose-acetyl; (R)-Pantothenate; Pyruvate; Sulfate; Urate; L-Valine; Spermidine; Urea; D-Ribose; Salmochelin-S4-Fe-III; Salmochelin-S4; Salicin; D-Sorbitol; Sucrose; Thiamin; Trehalose; Undecaprenyl phosphate; Uracil; Xanthine; D-Xylose.

Boundary reactions, cytosol, leaves the system: 4-hydroxy-5-methyl-3(2H)-furanone.